Lipopolysaccharide Biosynthesis / Recycling in an organism or community that the file does not name
Subsystem of iECS88_1305 (pascalaldo/bigg_models_data), a genome-scale metabolic model of an organism or community that the file does not name. It holds 56 reactions and 43 genes.

reaction | equation | compartment | EC | gene rule | PMID
COLIPAabcpp: core oligosaccharide lipid A transport via ABC system (periplasm) | core oligosaccharide lipid A [cytosol] + H2O [cytosol] + ATP [cytosol] → Phosphate [cytosol] + H+ [cytosol] + ADP [cytosol] + core oligosaccharide lipid A [periplasm] | several | - | ECS88_0942 | -
COLIPAKpp: Lipid A core kinase (periplasm) | Undecaprenyl diphosphate + core oligosaccharide lipid A → core oligosaccharide lipid A diphosphate + Undecaprenyl phosphate | periplasm | - | ECS88_2323 | -
COLIPAPabctex: core oligosaccharide lipid A diphosphate transport via ABC system (periplasm to extracellular) | ATP [cytosol] + H2O [cytosol] + core oligosaccharide lipid A diphosphate [periplasm] → Phosphate [cytosol] + ADP [cytosol] + H+ [cytosol] + core oligosaccharide lipid A diphosphate [extracellular space] | several | - | ECS88_3583 and ECS88_3584 and ECS88_3582 and ECS88_4848 and ECS88_4849 | -
UDCPPtppi: undecaprenyl phosphate transport (cytoplasm to periplasm) | Undecaprenyl phosphate [periplasm] → Undecaprenyl phosphate [cytosol] | several | - | - | -
UPLA4FNT: undecaprenyl phosphate-L-Ara4FN transferase | uridine 5''-diphospho-{beta}-4-deoxy-4-formamido-L-arabinose + Undecaprenyl phosphate → UDP + undecaprenyl phosphate-4-amino-4-formyl-L-arabinose | cytosol | - | ECS88_2403 | -
UPLA4FNF: undecaprenyl phosphate-L-Ara4FN formylase | H2O + undecaprenyl phosphate-4-amino-4-formyl-L-arabinose → undecaprenyl phosphate-4-amino-4-deoxy-L-arabinose + Formate | cytosol | - | ECS88_2405 | -
ULA4Ntppi: transport (cytoplasm to periplasm) | undecaprenyl phosphate-4-amino-4-deoxy-L-arabinose [cytosol] → undecaprenyl phosphate-4-amino-4-deoxy-L-arabinose [periplasm] | several | - | ECS88_2408 and ECS88_2409 | -
LA4NTpp: 4-amino-4-deoxy-L-arabinotransferase (LPS lipid A modification, periplasmic face of membrane)) | undecaprenyl phosphate-4-amino-4-deoxy-L-arabinose + core oligosaccharide lipid A → 4-Amino-4-deoxy-L-arabinose modified core oligosaccharide lipid A + Undecaprenyl phosphate | periplasm | - | ECS88_2407 | -
ACOLIPAabctex: arabinose modified core oligosaccharide lipid A transport via ABC system (periplasm to extracellular) | 4-Amino-4-deoxy-L-arabinose modified core oligosaccharide lipid A [periplasm] + ATP [cytosol] + H2O [cytosol] → Phosphate [cytosol] + 4-Amino-4-deoxy-L-arabinose modified core oligosaccharide lipid A [extracellular space] + ADP [cytosol] + H+ [cytosol] | several | - | ECS88_3583 and ECS88_3584 and ECS88_3582 and ECS88_4848 and ECS88_4849 | -
COLIPAabctex: core oligosaccharide lipid A transport via ABC system (periplasm to extracellular) | ATP [cytosol] + H2O [cytosol] + core oligosaccharide lipid A [periplasm] → Phosphate [cytosol] + ADP [cytosol] + core oligosaccharide lipid A [extracellular space] + H+ [cytosol] | several | - | ECS88_3583 and ECS88_3584 and ECS88_3582 and ECS88_4848 and ECS88_4849 | -
LIPAHT2ex: core oligosaccharide lipid A:hexadecanoate transferase (n-C16:0) (extracellular membrane) | core oligosaccharide lipid A + H+ + Hexadecanoate (n-C16:0) → hepta-acylated core oligosaccharide lipid A (E. coli) + H2O | extracellular space | - | ECS88_0664 | -
ECA4COLIPAabctex: enterobacterial common antigen (x4) core oligosaccharide lipid A transport via ABC system (periplasm to extracellular) | (enterobacterial common antigen)x4 core oligosaccharide lipid A [periplasm] + H2O [cytosol] + ATP [cytosol] → (enterobacterial common antigen)x4 core oligosaccharide lipid A [extracellular space] + Phosphate [cytosol] + H+ [cytosol] + ADP [cytosol] | several | - | ECS88_3583 and ECS88_3584 and ECS88_3582 and ECS88_4848 and ECS88_4849 | -
ECAtpp: enterobacterial common antigen transferase (flippase, cytoplasm to periplasm) | Undecaprenyl-diphospho N-acetylglucosamine-N-acetylmannosaminuronate-N-acetamido-4,6-dideoxy-D-galactose [cytosol] → Undecaprenyl-diphospho N-acetylglucosamine-N-acetylmannosaminuronate-N-acetamido-4,6-dideoxy-D-galactose [periplasm] | several | - | ECS88_4214 | -
ECAP1pp: enterobacterial common antigen polymerase (periplasm) | 2 Undecaprenyl-diphospho N-acetylglucosamine-N-acetylmannosaminuronate-N-acetamido-4,6-dideoxy-D-galactose → H+ + Undecaprenyl diphosphate + (enterobacterial common antigen)x2 undecaprenyl-diphosphate | periplasm | - | ECS88_4217 and ECS88_4207 | -
ECAP2pp: enterobacterial common antigen polymerase (periplasm) | Undecaprenyl-diphospho N-acetylglucosamine-N-acetylmannosaminuronate-N-acetamido-4,6-dideoxy-D-galactose + (enterobacterial common antigen)x2 undecaprenyl-diphosphate → H+ + Undecaprenyl diphosphate + (enterobacterial common antigen)x3 undecaprenyl-diphosphate | periplasm | - | ECS88_4217 and ECS88_4207 | -
ECAP3pp: enterobacterial common antigen polymerase (periplasm) | Undecaprenyl-diphospho N-acetylglucosamine-N-acetylmannosaminuronate-N-acetamido-4,6-dideoxy-D-galactose + (enterobacterial common antigen)x3 undecaprenyl-diphosphate → H+ + Undecaprenyl diphosphate + (enterobacterial common antigen)x4 undecaprenyl-diphosphate | periplasm | - | ECS88_4217 and ECS88_4207 | -
GLCTR1: glucosyltransferase I (LPS core synthesis) | inner core oligosaccharide lipid A (E coli) + UDPglucose → UDP + H+ + glucosyl-inner core oligosaccharide lipid A | cytosol | - | ECS88_4045 | -
K2L4Aabctex: KDO(2)-lipid IV A transport via ABC system (periplasm to extracellular) | ATP [cytosol] + H2O [cytosol] + KDO(2)-lipid IV(A) [periplasm] → Phosphate [cytosol] + ADP [cytosol] + H+ [cytosol] + KDO(2)-lipid IV(A) [extracellular space] | several | - | ECS88_3583 and ECS88_3584 and ECS88_3582 and ECS88_4848 and ECS88_4849 | -
KDOPS: 3-deoxy -D-manno-octulosonic -acid 8-phosphate synthase | Phosphoenolpyruvate + D-Arabinose 5-phosphate + H2O → Phosphate + 3-Deoxy-D-manno-octulosonate 8-phosphate | cytosol | 2.5.1.55 | ECS88_1283 | -
KDOPP: 3-deoxy-manno-octulosonate-8-phosphatase | 3-Deoxy-D-manno-octulosonate 8-phosphate + H2O → Phosphate + 3-Deoxy-D-manno-2-octulosonate | cytosol | 3.1.3.45 | ECS88_3581 | -
KDOCT2: 3-deoxy-manno-octulosonate cytidylyltransferase | 3-Deoxy-D-manno-2-octulosonate + CTP → Diphosphate + CMP-3-deoxy-D-manno-octulosonate | cytosol | 2.7.7.38 | ECS88_0946 | -
MOAT: 3-deoxy-D-manno-octulosonic acid transferase | CMP-3-deoxy-D-manno-octulosonate + 2,3,2'3'-Tetrakis(beta-hydroxymyristoyl)-D-glucosaminyl-1,6-beta-D-glucosamine 1,4'-bisphosphate → CMP + KDO-lipid IV(A) + H+ | cytosol | 2.4.99.12 | ECS88_4047 | -
MOAT2: 3-deoxy-D-manno-octulosonic acid transferase | KDO-lipid IV(A) + CMP-3-deoxy-D-manno-octulosonate → CMP + KDO(2)-lipid IV(A) + H+ | cytosol | 2.4.99.13 | ECS88_4047 | -
EDTXS1: Endotoxin Synthesis (lauroyl transferase) | Dodecanoyl-ACP (n-C12:0ACP) + KDO(2)-lipid IV(A) → KDO(2)-lipid IV(A) with laurate + acyl carrier protein | cytosol | 2.3.1.241 | ECS88_1068 | -
UAGAAT: UDP-N-acetylglucosamine acyltransferase | (R)-3-Hydroxytetradecanoyl-[acyl-carrier protein] + UDP-N-acetyl-D-glucosamine ⇌ acyl carrier protein + UDP-3-O-(3-hydroxytetradecanoyl)-N-acetylglucosamine | cytosol | 2.3.1.129 | ECS88_1108 and ECS88_0192 | -
UHGADA: UDP-3-O-acetylglucosamine deacetylase | H2O + UDP-3-O-(3-hydroxytetradecanoyl)-N-acetylglucosamine → UDP-3-O-(3-hydroxytetradecanoyl)-D-glucosamine + Acetate | cytosol | 3.5.1.108 | ECS88_0100 | -
U23GAAT: UDP-3-O-(3-hydroxymyristoyl)glucosamine acyltransferase | UDP-3-O-(3-hydroxytetradecanoyl)-D-glucosamine + (R)-3-Hydroxytetradecanoyl-[acyl-carrier protein] → UDP-2,3-bis(3-hydroxytetradecanoyl)glucosamine + acyl carrier protein + H+ | cytosol | 2.3.1.191 | ECS88_0190 | -
LPADSS: Lipid A disaccaride synthase | 2,3-Bis(3-hydroxytetradecanoyl)-beta-D-glucosaminyl 1-phosphate + UDP-2,3-bis(3-hydroxytetradecanoyl)glucosamine → UDP + Lipid A Disaccharide + H+ | cytosol | 2.4.1.182 | ECS88_0193 | -
TDSK: Tetraacyldisaccharide 4'kinase | ATP + Lipid A Disaccharide → 2,3,2'3'-Tetrakis(beta-hydroxymyristoyl)-D-glucosaminyl-1,6-beta-D-glucosamine 1,4'-bisphosphate + H+ + ADP | cytosol | 2.7.1.130 | ECS88_0943 | -
USHD: UDP-sugar hydrolase | UDP-2,3-bis(3-hydroxytetradecanoyl)glucosamine + H2O → 2,3-Bis(3-hydroxytetradecanoyl)-beta-D-glucosaminyl 1-phosphate + 2 H+ + UMP | cytosol | 3.6.1.54 | ECS88_0524 | -
EDTXS2: Endotoxin Synthesis (myristoyl transferase) | KDO(2)-lipid IV(A) with laurate + Myristoyl-ACP (n-C14:0ACP) → KDO(2)-lipid (A) + acyl carrier protein | cytosol | 2.3.1.243 | ECS88_1912 | -
HEPT1: heptosyltransferase I (LPS core synthesis) | ADP-L-glycero-D-manno-heptose + KDO(2)-lipid (A) → heptosyl-kdo2-lipidA + H+ + ADP | cytosol | 2.4 | ECS88_4037 | -
HEPT2: heptosyltransferase II (LPS core synthesis) | heptosyl-kdo2-lipidA + ADP-L-glycero-D-manno-heptose → heptosyl-heptosyl-kdo2-lipidA + ADP + H+ | cytosol | 2 | ECS88_4036 | -
HEPK1: LPS heptose kinase I (LPS core synthesis) | ATP + heptosyl-heptosyl-kdo2-lipidA → phospho-heptosyl-heptosyl-kdo2-lipidA + ADP + H+ | cytosol | - | ECS88_4044 | -
HEPT3: heptosyltransferase III (LPS core synthesis) | phospho-heptosyl-heptosyl-kdo2-lipidA + ADP-L-glycero-D-manno-heptose → heptosyl-phospho-heptosyl-heptosyl-kdo2-lipidA + ADP + H+ | cytosol | - | ECS88_4046 | -
LIPAabcpp: lipid A transport via ABC system (periplasm) | ATP [cytosol] + H2O [cytosol] + KDO(2)-lipid (A) [cytosol] → KDO(2)-lipid (A) [periplasm] + Phosphate [cytosol] + ADP [cytosol] + H+ [cytosol] | several | - | ECS88_0942 | -
LIPAabctex: lipid A transport via ABC system (periplasm to extracellular) | KDO(2)-lipid (A) [periplasm] + ATP [cytosol] + H2O [cytosol] → Phosphate [cytosol] + ADP [cytosol] + H+ [cytosol] + KDO(2)-lipid (A) [extracellular space] | several | - | ECS88_3583 and ECS88_3584 and ECS88_3582 and ECS88_4848 and ECS88_4849 | -
LIPAHTex: Lipid A:hexadecanoate transferase (n-C16:0) (extracellular membrane) | H+ + Hexadecanoate (n-C16:0) + KDO(2)-lipid (A) → H2O + hepta-acylated KDO(2)-lipid (A) | extracellular space | - | ECS88_0664 | -
PETNT161pp: phosphoethanolamine transferase (c-C16:1) | KDO(2)-lipid (A) + phosphatidylethanolamine (dihexadec-9enoyl, n-C16:1) → phosphoethanolamine KDO(2)-lipid (A) + 1,2-Diacyl-sn-glycerol (dihexadec-9-enoyl, n-C16:1) | periplasm | - | ECS88_3965 | -
ENLIPAabctex: phosphoethanolamine lipid A transport via ABC system (periplasm to extracellular) | phosphoethanolamine KDO(2)-lipid (A) [periplasm] + ATP [cytosol] + H2O [cytosol] → Phosphate [cytosol] + phosphoethanolamine KDO(2)-lipid (A) [extracellular space] + ADP [cytosol] + H+ [cytosol] | several | - | ECS88_3583 and ECS88_3584 and ECS88_3582 and ECS88_4848 and ECS88_4849 | -
PETNT181pp: phosphoethanolamine transferase (c-C16:1) | KDO(2)-lipid (A) + phosphatidylethanolamine (dioctadec-11-enoyl, n-C18:1) → phosphoethanolamine KDO(2)-lipid (A) + 1,2-Diacyl-sn-glycerol (dioctadec-11-enoyl, n-C18:1) | periplasm | - | ECS88_3965 | -
EDTXS3: Endotoxin Synthesis (palmitoleoyl ACP) | cis-hexadec-9-enoyl-[acyl-carrier protein] (n-C16:1) + KDO(2)-lipid IV(A) → acyl carrier protein + KDO(2)-lipid IV(A) with palmitoleoyl | cytosol | - | ECS88_2573 | -
EDTXS4: Endotoxin Synthesis (myristoyl transferase) | Myristoyl-ACP (n-C14:0ACP) + KDO(2)-lipid IV(A) with palmitoleoyl → cold adapted KDO(2)-lipid (A) + acyl carrier protein | cytosol | - | ECS88_1912 | -
LIPACabcpp: lipid (cold) A transport via ABC system (periplasm) | cold adapted KDO(2)-lipid (A) [cytosol] + ATP [cytosol] + H2O [cytosol] → Phosphate [cytosol] + ADP [cytosol] + cold adapted KDO(2)-lipid (A) [periplasm] + H+ [cytosol] | several | - | ECS88_0942 | -
CLIPAabctex: cold lipid A transport via ABC system (periplasm to extracellular) | cold adapted KDO(2)-lipid (A) [periplasm] + H2O [cytosol] + ATP [cytosol] → Phosphate [cytosol] + cold adapted KDO(2)-lipid (A) [extracellular space] + ADP [cytosol] + H+ [cytosol] | several | - | ECS88_3583 and ECS88_3584 and ECS88_3582 and ECS88_4848 and ECS88_4849 | -
O16A4COLIPAabctex: O16 antigen (x4) core oligosaccharide lipid A transport via ABC system (periplasm to extracellular) | ATP [cytosol] + H2O [cytosol] + (O16 antigen)x4 core oligosaccharide lipid A [periplasm] → Phosphate [cytosol] + (O16 antigen)x4 core oligosaccharide lipid A [extracellular space] + ADP [cytosol] + H+ [cytosol] | several | - | ECS88_3583 and ECS88_3584 and ECS88_3582 and ECS88_4848 and ECS88_4849 | -
O16AT: rhamanosyl-N-acetylglucosamyl-undecaprenyl diphosphate O-acetyltransferase (LPS O16 antigen biosynthesis) | rhamanosyl-N-acetylglucosamyl-undecaprenyl diphosphate + Acetyl-CoA → O-acetyl-rhamanosyl-N-acetylglucosamyl-undecaprenyl diphosphate + CoA | cytosol | - | wbbJ | -
O16GLCT2: glucosyltransferase II (LPS O16 antigen biosynthesis) | UDPglucose + galactofuranosyl-glucosyl-O-acetyl-rhamanosyl-N-acetylglucosamyl-undecaprenyl diphosphate → UDP + O16 antigen undecaprenyl diphosphate + H+ | cytosol | - | - | -
S7PI: sedoheptulose 7-phosphate isomerase | Sedoheptulose 7-phosphate → D-Glycero-D-manno-heptose 7-phosphate | cytosol | 5.3.1.28 | ECS88_0259 | -
GMHEPK: D-glycero-D-manno-heptose 7-phosphate kinase | ATP + D-Glycero-D-manno-heptose 7-phosphate → ADP + D-Glycero-D-manno-heptose 1,7-bisphosphate + H+ | cytosol | - | ECS88_3449 | -
GMHEPPA: D-glycero-D-manno-heptose 1,7-bisphosphate phosphatase | D-Glycero-D-manno-heptose 1,7-bisphosphate + H2O → Phosphate + D-Glycero-D-manno-heptose 1-phosphate | cytosol | - | ECS88_0212 | -
GMHEPAT: D-glycero-D-manno-hepose 1-phosphate adenyltransferase | D-Glycero-D-manno-heptose 1-phosphate + H+ + ATP → Diphosphate + ADP-D-glycero-D-manno-heptose | cytosol | 2.7.7.70 | ECS88_3449 | -
AGMHE: ADP-D-glycero-D-manno-heptose epimerase | ADP-D-glycero-D-manno-heptose → ADP-L-glycero-D-manno-heptose | cytosol | 5.1.3.20 | ECS88_4035 | -
UDPGDC: UDP-glucuronate C-4'' decarboxylase | NAD+ + UDP-D-glucuronate → CO2 + UDP-4-keto-pyranose + NADH | cytosol | 1.1.1.305 | ECS88_2404 | -
UDPKAAT: UDP-4''-ketopentose:UDP-4-amino-4-deoxy-L-arabinose aminotransferase | UDP-4-keto-pyranose + L-Glutamate ⇌ uridine 5''-diphospho-{beta}-4-deoxy-4-amino-L-arabinose + 2-Oxoglutarate | cytosol | 2.6.1.87 | ECS88_2402 | -
ULA4NFT: UDP-L-Ara4N formyltransferase | 10-Formyltetrahydrofolate + uridine 5''-diphospho-{beta}-4-deoxy-4-amino-L-arabinose → uridine 5''-diphospho-{beta}-4-deoxy-4-formamido-L-arabinose + H+ + 5,6,7,8-Tetrahydrofolate | cytosol | 2.1.2.13 | ECS88_2404 | -